Dioxin degradation in an organism or community that the file does not name
Subsystem of myb71_corrected (jotech/gapseq), a genome-scale metabolic model of an organism or community that the file does not name. It holds 3 reactions and 1 gene.
The model file names no subsystems; reactions are grouped by the subsystem or pathway that their identifiers have in BiGG, VMH, KEGG or MetaCyc, so a group may be only a fragment of its pathway.

1. rxn03734 (rxn03734_c0), EC 1.14.12.-
   NADH + O2 + H+ + Dibenzofuran -> NAD + 2,2',3-Trihydroxybiphenyl  (cytosol_0)
   Genes: fig|6666666.289771.peg.5078

2. 9H carbazole NADH oxygen oxidoreductase 2 3 hydroxylating (rxn03714_c0), EC 1.14.12.22
   NADH + O2 + H+ + Carbazole -> NAD + 2'-Aminobiphenyl-2,3-diol  (cytosol_0)
   Genes: fig|6666666.289771.peg.5078

3. rxn03739 (rxn03739_c0), EC 1.14.12.-
   NADH + O2 + Dibenzo-p-dioxin -> NAD + 2,2',3-Trihydroxydiphenylether  (cytosol_0)
   Genes: fig|6666666.289771.peg.5078